A KEGG organism pathway
Organism: Francisella philomiragia O#319-036 (Prokaryotes > Bacteria > other Gammaproteobacteria > Francisella)
Projected from a reference pathway through KEGG orthologs, so not all of it need apply to this organism.

Reaction sequence 1:
(1) 5-Phospho-alpha-D-ribose 1-diphosphate <=> 1-(5-Phospho-D-ribosyl)-ATP. 1-(5-Phospho-D-ribosyl)-ATP + Diphosphate <=> ATP + 5-Phospho-alpha-D-ribose 1-diphosphate (R01071, EC 2.4.2.17). Catalysed by ATP phosphoribosyltransferase: hisG (LA56_233).
(2) 1-(5-Phospho-D-ribosyl)-ATP => Phosphoribosyl-AMP. 1-(5-Phospho-D-ribosyl)-ATP + H2O <=> Phosphoribosyl-AMP + Diphosphate (R04035, EC 3.6.1.31). Catalysed by phosphoribosyl-AMP cyclohydrolase / phosphoribosyl-ATP pyrophosphohydrolase: hisE (LA56_240).
(3) Phosphoribosyl-AMP => 5-(5-Phospho-D-ribosylaminoformimino)-1-(5-phosphoribosyl)-imidazole-4-carboxamide. Phosphoribosyl-AMP + H2O <=> 5-(5-Phospho-D-ribosylaminoformimino)-1-(5-phosphoribosyl)-imidazole-4-carboxamide (R04037, EC 3.5.4.19). Catalysed by phosphoribosyl-AMP cyclohydrolase / phosphoribosyl-ATP pyrophosphohydrolase: hisE.
(4) 5-(5-Phospho-D-ribosylaminoformimino)-1-(5-phosphoribosyl)-imidazole-4-carboxamide <=> N-(5'-Phospho-D-1'-ribulosylformimino)-5-amino-1-(5''-phospho-D-ribosyl)-4-imidazolecarboxamide (R04640, EC 5.3.1.16). Catalysed by phosphoribosylformimino-5-aminoimidazole carboxamide ribotide isomerase: hisA (LA56_238).
(5) N-(5'-Phospho-D-1'-ribulosylformimino)-5-amino-1-(5''-phospho-D-ribosyl)-4-imidazolecarboxamide => D-erythro-1-(Imidazol-4-yl)glycerol 3-phosphate. N-(5'-Phospho-D-1'-ribulosylformimino)-5-amino-1-(5''-phospho-D-ribosyl)-4-imidazolecarboxamide + L-Glutamine <=> D-erythro-1-(Imidazol-4-yl)glycerol 3-phosphate + 1-(5'-Phosphoribosyl)-5-amino-4-imidazolecarboxamide + L-Glutamate (R04558, EC 4.3.2.10). Catalysed by imidazole glycerol-phosphate synthase subunit HisF: hisF (LA56_239); imidazole glycerol-phosphate synthase subunit HisH: hisH (LA56_237).
(6) D-erythro-1-(Imidazol-4-yl)glycerol 3-phosphate => 3-(Imidazol-4-yl)-2-oxopropyl phosphate. D-erythro-1-(Imidazol-4-yl)glycerol 3-phosphate <=> 3-(Imidazol-4-yl)-2-oxopropyl phosphate + H2O (R03457, EC 4.2.1.19). Catalysed by imidazoleglycerol-phosphate dehydratase / histidinol-phosphatase: hisB (LA56_236).
(7) 3-(Imidazol-4-yl)-2-oxopropyl phosphate <=> L-Histidinol phosphate. L-Histidinol phosphate + 2-Oxoglutarate <=> 3-(Imidazol-4-yl)-2-oxopropyl phosphate + L-Glutamate (R03243, EC 2.6.1.9). Catalysed by histidinol-phosphate aminotransferase: hisC (LA56_235).
(8) L-Histidinol phosphate => L-Histidinol. L-Histidinol phosphate + H2O <=> L-Histidinol + Orthophosphate (R03013, EC 3.1.3.15). Catalysed by imidazoleglycerol-phosphate dehydratase / histidinol-phosphatase: hisB.
(9) L-Histidinol => L-Histidinal. L-Histidinol + NAD+ <=> L-Histidinal + NADH + H+ (R03012, EC 1.1.1.23). Catalysed by histidinol dehydrogenase: hisD (LA56_234).
(10) L-Histidinal => L-Histidine. L-Histidinal + H2O + NAD+ <=> L-Histidine + NADH + H+ (R01163, EC 1.1.1.23). Catalysed by histidinol dehydrogenase: hisD.

This pathway is Histidine metabolism - Francisella philomiragia O#319-036.
KEGG pathway fpm00340
Class: Metabolism > Amino acid metabolism

Modules complete in this genome:
Histidine biosynthesis, PRPP => histidine (M00026)
